Pathway: Valine, leucine and isoleucine biosynthesis - Xenorhabdus nematophila AN6/1
KEGG pathway xnm00290
Organism: Xenorhabdus nematophila AN6/1 (Prokaryotes > Bacteria > Enterobacteria > Xenorhabdus)
Projected from a reference pathway through KEGG orthologs, so not all of it need apply to this organism.
Class: Metabolism > Amino acid metabolism

Valine/isoleucine biosynthesis, pyruvate => valine / 2-oxobutanoate => isoleucine (module M00019, complete in this genome):
1. Pyruvate => (S)-2-Acetolactate. (S)-2-Acetolactate + CO2 <=> 2 Pyruvate (R00226, EC 2.2.1.6). Catalysed by acetolactate synthase I/II/III large subunit: XNC2_0360, ilvI (XNC2_1028), XNC2_3447; acetolactate synthase I/III small subunit: ilvH (XNC2_1029); acetolactate synthase II small subunit: ilvM (XNC2_0361).
2. (S)-2-Acetolactate <=> 3-Hydroxy-3-methyl-2-oxobutanoic acid (R05071, EC 1.1.1.86). Catalysed by ketol-acid reductoisomerase: ilvC (XNC2_0368).
3. 3-Hydroxy-3-methyl-2-oxobutanoic acid <=> (R)-2,3-Dihydroxy-3-methylbutanoate. (R)-2,3-Dihydroxy-3-methylbutanoate + NADP+ <=> 3-Hydroxy-3-methyl-2-oxobutanoic acid + NADPH + H+ (R04440, EC 1.1.1.86). Catalysed by ketol-acid reductoisomerase: ilvC.
- Alternative to steps 2-3: (S)-2-Acetolactate => (R)-2,3-Dihydroxy-3-methylbutanoate. (R)-2,3-Dihydroxy-3-methylbutanoate + NADP+ <=> (S)-2-Acetolactate + NADPH + H+ (R04439, EC 1.1.1.86). Catalysed by ketol-acid reductoisomerase: ilvC.
4. (R)-2,3-Dihydroxy-3-methylbutanoate => 3-Methyl-2-oxobutanoic acid. (R)-2,3-Dihydroxy-3-methylbutanoate <=> 3-Methyl-2-oxobutanoic acid + H2O (R04441, EC 4.2.1.9). Catalysed by dihydroxy-acid dehydratase: ilvD (XNC2_0363).
5. 3-Methyl-2-oxobutanoic acid => L-Valine. L-Valine + 2-Oxoglutarate <=> 3-Methyl-2-oxobutanoic acid + L-Glutamate (R01214, EC 2.6.1.42). Catalysed by branched-chain amino acid aminotransferase: ilvE (XNC2_0362).
6. New starting compound: 2-Oxobutanoate => (S)-2-Aceto-2-hydroxybutanoate. Pyruvate + 2-Oxobutanoate <=> (S)-2-Aceto-2-hydroxybutanoate + CO2 (R08648, EC 2.2.1.6). Catalysed by acetolactate synthase I/II/III large subunit: XNC2_0360, ilvI, XNC2_3447; acetolactate synthase I/III small subunit: ilvH; acetolactate synthase II small subunit: ilvM.
7. (S)-2-Aceto-2-hydroxybutanoate <=> (R)-3-Hydroxy-3-methyl-2-oxopentanoate (R05069, EC 1.1.1.86). Catalysed by ketol-acid reductoisomerase: ilvC.
8. (R)-3-Hydroxy-3-methyl-2-oxopentanoate <=> (R)-2,3-Dihydroxy-3-methylpentanoate. (R)-2,3-Dihydroxy-3-methylpentanoate + NADP+ <=> (R)-3-Hydroxy-3-methyl-2-oxopentanoate + NADPH + H+ (R05068, EC 1.1.1.86). Catalysed by ketol-acid reductoisomerase: ilvC.
9. (R)-2,3-Dihydroxy-3-methylpentanoate => (S)-3-Methyl-2-oxopentanoic acid. (R)-2,3-Dihydroxy-3-methylpentanoate <=> (S)-3-Methyl-2-oxopentanoic acid + H2O (R05070, EC 4.2.1.9). Catalysed by dihydroxy-acid dehydratase: ilvD.
10. (S)-3-Methyl-2-oxopentanoic acid => L-Isoleucine. L-Isoleucine + 2-Oxoglutarate <=> (S)-3-Methyl-2-oxopentanoic acid + L-Glutamate (R02199, EC 2.6.1.42). Catalysed by branched-chain amino acid aminotransferase: ilvE.

Leucine biosynthesis, 2-oxoisovalerate => 2-oxoisocaproate (module M00432, complete in this genome):
1. 3-Methyl-2-oxobutanoic acid + Acetyl-CoA => alpha-Isopropylmalate. alpha-Isopropylmalate + CoA <=> Acetyl-CoA + 3-Methyl-2-oxobutanoic acid + H2O (R01213, EC 2.3.3.13). Catalysed by 2-isopropylmalate synthase: leuA (XNC2_1025).
2. alpha-Isopropylmalate <=> (2R,3S)-3-Isopropylmalate. alpha-Isopropylmalate <=> 2-Isopropylmaleate + H2O (R03968, EC 4.2.1.33). Catalysed by 3-isopropylmalate/(R)-2-methylmalate dehydratase large subunit: leuC (XNC2_2995); 3-isopropylmalate/(R)-2-methylmalate dehydratase small subunit: XNC2_2994. Then: (2R,3S)-3-Isopropylmalate <=> 2-Isopropylmaleate + H2O (R04001, EC 4.2.1.33). Catalysed by 3-isopropylmalate/(R)-2-methylmalate dehydratase large subunit: leuC; 3-isopropylmalate/(R)-2-methylmalate dehydratase small subunit: XNC2_2994.
3. (2R,3S)-3-Isopropylmalate => 4-Methyl-2-oxopentanoate. (2R,3S)-3-Isopropylmalate + NAD+ <=> (2S)-2-Isopropyl-3-oxosuccinate + NADH + H+ (R04426, EC 1.1.1.85). Catalysed by 3-isopropylmalate dehydrogenase: leuB (XNC2_1024). Then: 4-Methyl-2-oxopentanoate + CO2 <=> (2S)-2-Isopropyl-3-oxosuccinate (R01652). Non-enzymatic.

Isoleucine biosynthesis, pyruvate => 2-oxobutanoate (module M00535, partly present):
1. Pyruvate => (R)-2-Methylmalate. Reaction R07399. No gene is listed for this step.
2. (R)-2-Methylmalate => 2-Methylmaleate. (R)-2-Methylmalate <=> 2-Methylmaleate + H2O (R03896, EC 4.2.1.35). Catalysed by 3-isopropylmalate/(R)-2-methylmalate dehydratase large subunit: leuC; 3-isopropylmalate/(R)-2-methylmalate dehydratase small subunit: XNC2_2994.
3. 2-Methylmaleate => D-erythro-3-Methylmalate. 2-Methylmaleate + H2O <=> D-erythro-3-Methylmalate (R03898, EC 4.2.1.35). Catalysed by 3-isopropylmalate/(R)-2-methylmalate dehydratase large subunit: leuC; 3-isopropylmalate/(R)-2-methylmalate dehydratase small subunit: XNC2_2994.
4. D-erythro-3-Methylmalate => 2-Oxobutanoate. 2-Oxobutanoate + CO2 + NADH + H+ <=> D-erythro-3-Methylmalate + NAD+ (R00994, EC 1.1.1.85). Catalysed by 3-isopropylmalate dehydrogenase: leuB.

Further reactions:
- L-Threonine => 2-Oxobutanoate. L-Threonine <=> 2-Oxobutanoate + Ammonia (R00996, EC 4.3.1.19). Catalysed by threonine dehydratase: ilvA (XNC2_0364).
- 3-Methyl-2-oxobutanoic acid <=> L-Valine. L-Valine + Pyruvate <=> 3-Methyl-2-oxobutanoic acid + L-Alanine (R01215, EC 2.6.1.66). Catalysed by valine--pyruvate aminotransferase: avtA (XNC2_4349); alanine-synthesizing transaminase: yfbQ (XNC2_2702).
- L-Leucine <=> 4-Methyl-2-oxopentanoate. L-Leucine + 2-Oxoglutarate <=> 4-Methyl-2-oxopentanoate + L-Glutamate (R01090, EC 2.6.1.42). Catalysed by branched-chain amino acid aminotransferase: ilvE.

Modules complete in this genome:
- Valine/isoleucine biosynthesis, pyruvate => valine / 2-oxobutanoate => isoleucine (M00019)
- Isoleucine biosynthesis, threonine => 2-oxobutanoate => isoleucine (M00570)
- Leucine biosynthesis, 2-oxoisovalerate => 2-oxoisocaproate (M00432)
